Inorganic Ion Transport and Metabolism in Leuconostoc kimchii IMSNU 11154
Subsystem of KBase model GCF_000092505.1, a genome-scale metabolic model of Leuconostoc kimchii IMSNU 11154. It holds 6 reactions and 10 genes.
The model file names no subsystems; reactions are grouped by the subsystem or pathway that their identifiers have in BiGG, VMH, KEGG or MetaCyc, so a group may be only a fragment of its pathway.

1. Cadmium-translocating P-type ATPase, EC 3.6.3.3, 3.6.3.46, 3.A.3.-.-
   H2O [cytosol] + ATP [cytosol] + Cd2+ [cytosol] -> ADP [cytosol] + Phosphate [cytosol] + H+ [cytosol] + Cd2+ [extracellular space]
   Genes: LKI_RS06250

2. phosphate-transporting ATPase, EC 3.6.3.27, 3.A.1.7.-, 7.3.2.1
   H2O [cytosol] + ATP [cytosol] + Phosphate [extracellular space] <-> ADP [cytosol] + 2 Phosphate [cytosol] + H+ [cytosol]
   Genes: LKI_RS08800 and LKI_RS08785 and LKI_RS08795 and LKI_RS08790 and LKI_RS08770 and LKI_RS08780

3. zinc transport via ABC system, EC 3.A.1.15.-, 7.2.2.s
   H2O [cytosol] + ATP [cytosol] + Zn2+ [extracellular space] -> ADP [cytosol] + Phosphate [cytosol] + Zn2+ [cytosol] + H+ [cytosol]
   Genes: LKI_RS08225 and LKI_RS08220 and LKI_RS04075

4. ATP phosphohydrolase (ferric-ion-transporting), EC 3.6.3.30, 7.2.2.e
   H2O [cytosol] + ATP [cytosol] + fe3 [extracellular space] -> ADP [cytosol] + Phosphate [cytosol] + H+ [cytosol] + fe3 [cytosol]

5. Mercury (Hg+2) ABC transporter
   H2O [cytosol] + ATP [cytosol] + Hg2+ [cytosol] -> ADP [cytosol] + Phosphate [cytosol] + H+ [cytosol] + Hg2+ [extracellular space]
   Genes: LKI_RS06250

6. Hydrogen sulfide oxidation
   Sulfate + H+ -> 2 O2 + H2S  (cytosol)